Organism: Homo sapiens
Category: Metabolic

## Description
A triglyceride (TG, triacylglycerol, TAG, or triacylglyceride) is an ester derived from glycerol and three fatty acids. Triglycerides are the main constituents of body fat in humans and other animals, as well as vegetable fat. They are also present in the blood to enable the bidirectional transference of adipose fat and blood glucose from the liver, and are a major component of human skin oils. (Wikipedia) De novo biosynthesis of triglycerides is also known as the phosphatidic acid pathway, and it is mainly associated with the liver and adipose tissue. All membrane-localized enzymes are coloured dark green in the image. First, dihydroxyacetone phosphate (or glycerone phosphate) from glycolysis is used by the cytosolic enzyme glycerol-3-phosphate dehydrogenase [NAD(+)] to synthesize sn-glycerol 3-phosphate. Second, the mitochondrial outer membrane enzyme glycerol-3-phosphate acyltransferase esterifies an acyl-group to the sn-1 position of sn-glycerol 3-phosphate to form 1-acyl-sn-glycerol 3-phosphate (lysophosphatidic acid or LPA). The next three steps are localized to the endoplasmic reticulum membrane. The enzyme 1-acyl-sn-glycerol-3-phosphate acyltransferase converts LPA into phosphatidic acid (1,2-diacyl-sn-glycerol 3-phosphate) by esterifying an acyl-group to the sn-2 position of the glycerol backbone. Next, magnesium-dependent phosphatidate phosphatase catalyzes the conversion of phosphatidic acid into diacylglycerol. Last, the enzyme diacylglycerol O-acyltransferase synthesizes triacylglycerol from diacylglycerol and a fatty acyl-CoA.

## Steps
1. NADH + Dihydroxyacetone phosphate + Hydrogen Ion => NAD + Glycerol 3-phosphate; enzyme: Glycerol-3-phosphate dehydrogenase [NAD(+)], cytoplasmic (GPD1)
2. Decanoyl-CoA + Glycerol 3-phosphate => Coenzyme A + LPA(10:0/0:0); enzyme: Glycerol-3-phosphate acyltransferase 1, mitochondrial (GPAM)
3. LPA(10:0/0:0) + Isoeicosanoyl-CoA => Coenzyme A + PA(10:0/i-20:0); enzyme: 1-acyl-sn-glycerol-3-phosphate acyltransferase alpha (AGPAT1)
4. PA(10:0/i-20:0) + Water => Phosphate + DG(10:0/i-20:0/0:0); enzyme: Phosphatidate phosphatase LPIN1 (LPIN1)
5. Isodocosanoyl-CoA + DG(10:0/i-20:0/0:0) => Coenzyme A + TG(10:0/i-20:0/i-22:0); enzyme: Diacylglycerol O-acyltransferase 1 (DGAT1)

## Linked pathways
Glycolysis via Dihydroxyacetone phosphate

## Proteins
Glycerol-3-phosphate acyltransferase 1, mitochondrial (GPAM, Q9HCL2); Glycerol-3-phosphate dehydrogenase [NAD(+)], cytoplasmic (GPD1, P21695); 1-acyl-sn-glycerol-3-phosphate acyltransferase alpha (AGPAT1, Q99943); Diacylglycerol O-acyltransferase 1 (DGAT1, O75907); Phosphatidate phosphatase LPIN1 (LPIN1, Q14693)

## Metabolites
Coenzyme A; DG(10:0/i-20:0/0:0); Decanoyl-CoA; Dihydroxyacetone phosphate; Glycerol 3-phosphate; Hydrogen Ion; Isodocosanoyl-CoA; Isoeicosanoyl-CoA; LPA(10:0/0:0); NAD; NADH; PA(10:0/i-20:0); Phosphate; TG(10:0/i-20:0/i-22:0); Water

## References
PMID 18238778, PMID 21873652, PMID 16214399, PMID 8944226, PMID 24549054, PMID 7772607, PMID 14702039, PMID 17974005

Pathway: De Novo Triacylglycerol Biosynthesis TG(10:0/i-20:0/i-22:0) (SMP0032321, PW033220)